AGORA2 Streptococcus sanguinis SK49, a genome-scale metabolic model of Streptococcus sanguinis SK49: subsystems with one or two reactions

1. 3-Hydroxypropionyl-CoA hydro-lyase
   3-hydroxypropanoyl-CoA(4-) <-> H2O + acryloyl-CoA(4-)  (cytosol)
   Genes: WP_004193287.1
Subsystem: Carbon fixation pathways in prokaryotes

1. 4-Nitrophenyl phosphate phosphohydrolase, EC 3.1.3.1, 3.1.3.2, 3.1.3.41
   4-nitrophenyl phosphate(2-) + H2O -> H+ + phosphate + 4-Hydroxynitrobenzene, p-Nitrophenol  (cytosol)
   Genes: WP_002933203.1
2. Dihydrophloroglucinol hydrolase
   Dihydrophloroglucinol + H2O <-> 3-Hydroxy-5-oxohexanoate + H+  (cytosol)
   Genes: HMPREF9380_RS08735
Subsystem: Aminobenzoate degradation

1. UDP-apiose:apigenin 7-O-beta-D-glucoside 2-O-beta-D-apiofuranosyltransferase
   Apigenin 7-O-beta-D-glucoside + UDP-apiose <-> Apigenin 7-O-[beta-D-apiosyl-(1->2)-beta-D-glucoside] + H+ + UDP  (cytosol)
   Genes: HMPREF9380_RS10900
Subsystem: Plant polysaccharide degradation

1. Acetyl-CoA:cortisol O-acetyltransferase
   Acetyl-CoA + cortisol <-> CoA + Hydrocortisone acetate  (cytosol)
   Genes: WP_002899011.1
2. 20Alpha-Hydroxycholesterol, Hydrogen-Donor:Oxygen Oxidoreductase (17-Alpha-Hydroxylating), EC 1.14.99.9
   20-hydroxycholesterol + H+ + NADPH + O2 -> 17Alpha,20Alpha-Dihydroxycholesterol + H2O + NADP+  (cytosol)
   Genes: WP_032907507.1
Subsystem: Steroid metabolism

1. biotin-carboxyl-carrier-protein:carbon-dioxide ligase (ADP-forming)
   Holocarboxylase (biotin covalent bound to Lys residue of apoC) + ATP + Bicarbonate -> ADP + Carboxybiotin-carboxyl-carrier protein + H+ + phosphate  (cytosol)
   Genes: (unknown gene and HMPREF9380_RS02090 and HMPREF9380_RS02100 and HMPREF9380_RS03995) or WP_002931758.1
Subsystem: Biotin metabolism

1. biuret amidohydrolase
   Biuret + H2O <-> Allophanate + Ammonium  (cytosol)
   Genes: HMPREF9380_RS08800 or WP_002932213.1 or HMPREF9380_RS01490 or WP_004193461.1
2. Biuret amidohydrolase
   Biuret + H2O + H+ <-> CO2 + Ammonium + Urea  (cytosol)
   Genes: WP_004193461.1 or HMPREF9380_RS01490 or WP_002932213.1 or HMPREF9380_RS08800
Subsystem: Atrazine degradation

1. (3S)-citryl-CoA oxaloacetate-lyase (acetyl-CoA-forming)
   (3S)-Citryl-CoA <-> Acetyl-CoA + H+ + Oxaloacetate  (cytosol)
   Genes: WP_004193187.1 or HMPREF9380_RS09005
2. methyloxaloacetate carboxy-lyase (2-oxobutanoate-forming)
   2-Oxobutanoate + CO2 <-> H+ + Methyloxaloacetate  (cytosol)
   Genes: WP_002931971.1 or HMPREF9380_RS09385
Subsystem: C5-branched dibasic acid metabolism

1. 4-Carboxymethyl-4-methylbut-2-en-1,4-olide methylmutase
   4-Methylmuconolactone <-> 3-Methylmuconolactone  (cytosol)
   Genes: WP_002931752.1
Subsystem: Toluene degradation

1. 2,6-dihydroxypseudooxynicotine hydrolase
   2,6-Dihydroxypseudooxynicotine + H2O <-> 2,6-Dihydroxypyridine + 4-Methylaminobutyrate + H+  (cytosol)
   Genes: HMPREF9380_RS08735
Subsystem: Nicotine degradation

1. Glycodeoxycholate hydrolysis by bile salt hydrolase (EC 3.5.1.24)
   Glycodeoxycholic Acid + H2O -> deoxycholic acid + Glycine + H+  (extracellular space)
   Genes: HMPREF9380_RS03370 or WP_032907408.1 or WP_004192795.1
2. Taurodeoxycholate hydrolysis by bile salt hydrolase (EC 3.5.1.24)
   H2O + Taurodeoxycholic acid -> deoxycholic acid + Taurine  (extracellular space)
   Genes: HMPREF9380_RS03370 or WP_032907408.1 or WP_004192795.1
Subsystem: Bile acid metabolism

1. glutamyl-tRNA reductase, EC 1.2.1.70
   L-Glutamyl-tRNA(Glu) + H+ + NADPH -> L-Glutamate 1-semialdehyde + NADP+ + tRNA (Glu)  (cytosol)
   Genes: WP_002932264.1 or HMPREF9380_RS08670
2. Glutamyl-tRNA synthetase, EC 6.1.1.17
   ATP + L-glutamate + tRNA (Glu) -> AMP + L-Glutamyl-tRNA(Glu) + Diphosphate  (cytosol)
   Genes: HMPREF9380_RS00325
Subsystem: tRNA Charging

1. geranial:NAD+ oxidoreductase
   H2O + NAD+ + trans-Citral <-> Geranic acid + 2 H+ + NADH  (cytosol)
   Genes: HMPREF9380_RS04755 or WP_002933717.1
2. 3-hydroxy-3-(4-methylpent-3-en-1-yl)glutaryl-CoA acetate-lyase
   3-Hydroxy-3-(4-methylpent-3-en-1-yl)glutaryl-CoA <-> 7-Methyl-3-oxo-6-octenoyl-CoA + Acetate  (cytosol)
   Genes: HMPREF9380_RS10000 or WP_002931793.1
Subsystem: Geraniol degradation

1. 2-Hydroxy-6-oxo-7-methylocta-2,4-dienoate acylhydrolase
   2-Hydroxy-6-oxo-7-methylocta-2,4-dienoate + H2O <-> H+ + Isobutyrate, 2-Methylpropanoate + 2-Oxopent-4-enoate  (cytosol)
   Genes: HMPREF9380_RS08735
2. 2-hydroxymuconic semi-aldehyde (m-xylene)
   Acetate + H+ + 2-Oxopent-4-enoate <-> 2-Hydroxy-6-oxo-hept-2,4-dienoate + H2O  (cytosol)
   Genes: HMPREF9380_RS08735
Subsystem: Xylene degradation

1. Glutathione Peroxidase, EC 1.11.1.9
   5(S)-HPETE(1-) + 2 Reduced glutathione -> 5(S)-HETE + Oxidized glutathione + H2O  (cytosol)
   Genes: WP_032907622.1
Subsystem: Arachidonic acid metabolism

1. Propanoyl Coenzyme A C-Acyltransferase cytosolic
   3a,7a-Dihydroxy-5b-24-oxocholestanoyl-CoA + CoA -> chenodeoxycholoyl coenzyme a + Propanoyl-CoA  (cytosol)
   Genes: HMPREF9380_RS0111140
2. Alcohol Dehydrogenase Bile Acid Biosynthesis
   NAD+ + 5beta-cholestane-3alpha,7alpha,26-triol <-> H+ + NADH + 3alpha,7alpha-dihydroxy-5beta-cholestan-26-al  (cytosol)
   Genes: WP_002896393.1 or HMPREF9380_RS02170 or HMPREF9380_RS03635 or HMPREF9380_RS08520 or HMPREF9380_RS10050
Subsystem: Bile acid synthesis

1. isochorismatase, EC 3.3.2.1
   H2O + Isochorismate -> 2,3-Dihydro-2,3-dihydroxybenzoate + Pyruvate  (cytosol)
   Genes: HMPREF9380_RS08260 or WP_002932357.1 or WP_002932408.1
Subsystem: Biosynthesis of siderophore group nonribosomal peptides

1. 3-deoxy-manno-octulosonate cytidylyltransferase, EC 2.7.7.38
   CTP + 3-Deoxy-D-manno-2-octulosonate -> CMP-3-deoxy-D-manno-octulosonate + Diphosphate  (cytosol)
   Genes: HMPREF9380_RS01435 or WP_032907725.1
2. dTDP-4-dehydrorhamnose reductase, reversible, EC 1.1.1.133
   dTDP-4-dehydro-6-deoxy-L-mannose(2-) + H+ + NADPH <-> dTDP-L-rhamnose + NADP+  (cytosol)
   Genes: HMPREF9380_RS06420 or HMPREF9380_RS06420
Subsystem: Lipopolysaccharide biosynthesis

1. [Protein]-L-serine epimerase
   Protein serine <-> [Protein]-D-serine  (cytosol)
   Genes: racE [WP_002899734.1] or HMPREF9380_RS02325
2. ATP:protein-L-histidine N(pi)-phosphotransferase
   ATP + Protein histidine -> ADP + H+ + Protein N-pros-phosphohistidine  (cytosol)
   Genes: HMPREF9380_RS00735 or WP_004193736.1
Subsystem: Histone phosphorylation

1. cis-2-Methyl-5-isopropylhexa-2,5-dienal dehydrogenase
   cis-2-Methyl-5-isopropylhexa-2,5-dienal + H2O + NAD+ <-> cis-2-Methyl-5-isopropylhexa-2,5-dienoic acid + 2 H+ + NADH  (cytosol)
   Genes: WP_002933717.1 or HMPREF9380_RS04755
2. trans-2-Methyl-5-isopropylhexa-2,5-dienal dehydrogenase
   H2O + NAD+ + trans-2-Methyl-5-isopropylhexa-2,5-dienal <-> 2 H+ + NADH + trans-2-Methyl-5-isopropylhexa-2,5-dienoic acid  (cytosol)
   Genes: HMPREF9380_RS04755 or WP_002933717.1
Subsystem: Limonene and pinene degradation

1. N-Methyl-2-oxoglutaramate methylamidohydrolase
   H2O + N-Methyl-2-oxoglutaramate <-> 2-Oxoglutarate + methylammonium  (cytosol)
   Genes: WP_002931749.1 or WP_032907118.1 or WP_002933263.1 or WP_004193628.1
Subsystem: Primary amine metabolism

1. Oxalate:CoA ligase (AMP-forming), EC 6.2.1.8
   ATP + CoA + H+ + oxalate(2-) <-> AMP + oxalyl-CoA + Diphosphate  (cytosol)
   Genes: HMPREF9380_RS08770
Subsystem: Oxalate metabolism

1. (Z)-phenylacetaldehyde-oxime hydro-lyase
   (Z)-Phenylacetaldehyde oxime <-> Benzyl cyanide + H2O  (cytosol)
   Genes: HMPREF9380_RS08410 or WP_032907189.1
Subsystem: Cyanoamino acid metabolism

1. Inorganic Diphosphatase, EC 3.6.1.1
   H2O + Diphosphate -> H+ + 2 phosphate  (cytosol)
   Genes: WP_004193098.1 or HMPREF9380_RS02470
Subsystem: Oxidative phosphorylation

1. RE1944, EC 2.3.1.65
   ATP + Lipoate <-> lipoyl-AMP(1-) + Diphosphate  (cytosol)
   Genes: HMPREF9380_RS04660
Subsystem: Lipoate metabolism

1. (R)-reticuline:NADP+ oxidoreductase
   1,2-Dehydroreticulinium + NADPH <-> NADP+ + (R)-Reticuline  (cytosol)
   Genes: WP_032907492.1 or DQM63_RS02545 [WP_002901082.1]
Subsystem: Isoquinoline alkaloid biosynthesis

1. Sedoheptulose 1,7-bisphosphate 1-phosphohydrolase
   H2O + Sedoheptulose 1,7-bisphosphate -> phosphate + Sedoheptulose 7-phosphate  (cytosol)
   Genes: HMPREF9380_RS05725
Subsystem: Carbon fixation in photosynthetic organisms

1. Se-Adenosylselenohomocysteine Hydrolase, EC 3.3.1.1
   H2O + Se-Adenosylselenohomocysteine -> Adenosine + Selenohomocysteine  (cytosol)
   Genes: HMPREF9380_RS08260 or WP_002932357.1 or WP_002932408.1
Subsystem: Selenoamino acid metabolism

1. Superoxide Dismutase, EC 1.15.1.1
   2 H+ + 2 superoxide -> Hydrogen peroxide + O2  (cytosol)
   Genes: HMPREF9380_RS07105
2. hydrogen peroxide reductase (thioredoxin), EC 1.11.1.7
   Hydrogen peroxide + Reduced thioredoxin -> 2 H2O + Oxidized thioredoxin  (cytosol)
   Genes: HMPREF9380_RS01585 or WP_032907077.1 or WP_002933805.1 or HMPREF9380_RS09285 or WP_002933797.1
Subsystem: ROS detoxification

1. Hypotaurine:NAD+ Oxidoreductase
   H2O + Hypotaurine + NAD+ <-> H+ + NADH + Taurine  (cytosol)
   Genes: WP_032907628.1
2. L-arginine:taurine amidinotransferase
   L-arginine + Taurine <-> Ornithine + Taurocyamine  (cytosol)
   Genes: HMPREF9380_RS08190 or HMPREF9380_RS01225 or WP_004193448.1 or HMPREF9380_RS01520
Subsystem: Taurine and hypotaurine metabolism

1. triphosphoribosyl-dephospho-CoA synthase
   ATP + Dephospho-CoA + H+ <-> Adenine + 2-(5-triphosphoribosyl)-3-dephospho-CoA  (cytosol)
   Genes: WP_002894672.1 or HMPREF9380_RS02550 or HMPREF9380_RS05375 or WP_002903780.1
2. Peptide-methionine thioredoxin-disulfide S-oxidoreductase
   H2O + Peptide-L-methionine + Oxidized thioredoxin <-> Peptide-L-methionine (R)-S-oxide + Reduced thioredoxin  (cytosol)
   Genes: HMPREF9380_RS09230 or WP_002932039.1 or HMPREF9380_RS04470
Subsystem: Others

1. ATP:Pantothenate 4-Phosphotransferase, EC 2.7.1.33
   N-[(R)-pantothenoyl]-L-cysteinate + ATP <-> N-((R)-4-Phosphopantothenoyl)-L-cysteine + ADP + H+  (cytosol)
   Genes: HMPREF9380_RS04065
Subsystem: CoA catabolism